Pentose and glucuronate interconversions in Saccharomyces cerevisiae S288C
Subsystem of GECKO model of TFA model of The Consensus Genome-Scale Metabolic Model of Yeast (SchubertP/DeleteriousGenes), a genome-scale metabolic model of Saccharomyces cerevisiae S288C. It holds 11 reactions and 5 genes.

reaction | equation | compartment | EC | gene rule | PMID
ABTDG: D-arabinitol:NAT 4-oxidoreductase | NAD + D-arabinitol -> D-xylulose + H+ + NADH + flux forward coupling for R_ABTDG | cytoplasm | 1.1.1.11 | - | -
XYLK: xylulokinase | ATP + D-xylulose + 1.22756 Xylulose kinase -> ADP + D-xylulose 5-phosphate + H+ + flux forward coupling for R_XYLK | cytoplasm | 2.7.1.17 | XKS1 | -
ARABR: arabinose reductase | H+ + L-arabinose + NADPH + 8.55671 NADPH-dependent aldose reductase GRE3 -> L-arabinitol + NADP(+) + flux forward coupling for R_ARABR | cytoplasm | 1.1.1.-, 1.1.1.21 | GRE3 | -
ABTD: L-arabinitol:NAD+ 4-oxidoreductase (L-xylulose-forming) | L-arabinitol + NAD -> H+ + NADH + L-xylulose + flux forward coupling for R_ABTD | cytoplasm | 1.1.1.12 | - | -
XYLUR: Xylitol:NADP+ 4-oxidoreductase (L-xylulose-forming) | H+ + NADPH + L-xylulose -> NADP(+) + xylitol + flux forward coupling for R_XYLUR | cytoplasm | 1.1.1.10 | - | -
XYLUR_REV: Xylitol:NADP+ 4-oxidoreductase (L-xylulose-forming) (rev) | NADP(+) + xylitol -> H+ + NADPH + L-xylulose + flux reverse coupling for R_XYLUR | cytoplasm | 1.1.1.10 | - | -
XYLTD_D: xylitol dehydrogenase (D-xyulose-forming) | NAD + xylitol + 0.390254 D-xylulose reductase -> D-xylulose + H+ + NADH + flux forward coupling for R_XYLTD_D | cytoplasm | 1.1.1.9 | XYL2 | -
EPGALURSe: endopolygalacturonase | H2O + Pectin + 1.43257 Polygalacturonase -> D-galacturonate | extracellular | 3.2.1.15 | PGU1 | 10028181
XYLR: xylose reductase | D-xylose + H+ + NADPH + 3.2121 NADPH-dependent aldose reductase GRE3 -> NADP(+) + xylitol + flux forward coupling for R_XYLR | cytoplasm | 1.1.1.-, 1.1.1.21 | GRE3 | -
RE1317C: D-Iditol:NAD+ 2-oxidoreductase | NAD + L-iditol + 1.04777 Sorbitol dehydrogenase 2 -> H+ + L-sorbose + NADH + flux forward coupling for R_RE1317C | cytoplasm | 1.1.1.14 | SOR2 | -
RE1317C_REV: D-Iditol:NAD+ 2-oxidoreductase (rev) | H+ + L-sorbose + NADH + 1.04777 Sorbitol dehydrogenase 2 -> NAD + L-iditol + flux reverse coupling for R_RE1317C | cytoplasm | 1.1.1.14 | SOR2 | -

Genes: GRE3, PGU1, SOR2, XKS1, XYL2